Glycerolipid metabolism in an organism or community that the file does not name
Subsystem of SRR9220267.asm1 (Gibbons-Lab/2021_microbiome_course_data), a genome-scale metabolic model of an organism or community that the file does not name. It holds 3 reactions and 10 genes.
The model file names no subsystems; reactions are grouped by the subsystem or pathway that their identifiers have in BiGG, VMH, KEGG or MetaCyc, so a group may be only a fragment of its pathway.

reaction | equation | compartment | EC | gene rule | PMID
ALCD19y: Alcohol dehydrogenase  glycerol  NADP | D-Glyceraldehyde + H+ + NADPH <=> Glycerol + NADP+ | cytosol | 1.1.1.2, 1.1.1.21, 1.1.1.372, 1.1.1.72 | k141_106_79 or k141_111_28 or k141_144_24 or k141_19_47 or k141_239_11 or k141_82_5 | -
DHAK: Dihydroxyacetone kinase | ATP + Dihydroxyacetone => ADP + Dihydroxyacetone phosphate + H+ | cytosol | 2.7.1.29 | k141_100_16 or k141_84_1 | -
GLYALDDr: D-Glyceraldehyde dehydrogenase | D-Glyceraldehyde + H2O + NAD+ => (R)-Glycerate + 2 H+ + NADH | cytosol | 1.2.1.3 | k141_239_13 or k141_268_51 | -

Genes: k141_106_79, k141_111_28, k141_144_24, k141_19_47, k141_239_11, k141_82_5, k141_100_16, k141_84_1, k141_239_13, k141_268_51